# Secondary bile acid biosynthesis - Bifidobacterium animalis subsp. lactis Bl12
KEGG pathway bani00121
Organism: Bifidobacterium animalis subsp. lactis Bl12 (Prokaryotes > Bacteria > Actinomycetota > Bifidobacterium)
Projected from a reference pathway through KEGG orthologs, so not all of it need apply to this organism.
Class: Metabolism > Lipid metabolism

[Genes]
- bsh (BL12_04315): choloylglycine hydrolase [K01442; EC 3.5.1.24]
